anaerobic energy metabolism (invertebrates, mitochondrial) in Veillonella sp. oral taxon 158 str. F0412
Subsystem of Generated by homology with MetaCyc database (JunGeng/Microbiota-D3), a genome-scale metabolic model of Veillonella sp. oral taxon 158 str. F0412. It holds 5 reactions and 8 genes.

1. fumarase;fumarate hydratase;fumarase C;fumarase A;fumarase B (FUMHYDR-RXN), EC 4.2.1.2
   (S)-malate ⇌ fumarate + H2O  (system)
   Genes: WP_009352438.1 or WP_009352515.1
   Rhea 12463; KEGG R01082

2. fumarate reductase (RXN-14963), EC 1.3.5.4
   fumarate + Rhodoquinols → Rhodoquinones + succinate  (system)
   Genes: WP_009352451.1
   Evidence: PMID 8537365, 12417132

3. succinyl-CoA:CoA transferase;succinyl-CoA:acetate CoA-transferase;acetyl:succinate CoA-transferase (RXN-8807), EC 2.8.3.18
   acetate + succinyl-CoA ⇌ acetyl-CoA + succinate  (system)
   Genes: WP_009351031.1
   Rhea 35714; KEGG R10343

4. propionyl-CoA carboxylase;propionyl CoA carboxylase (PROPIONYL-COA-CARBOXY-RXN), EC 6.4.1.3
   ATP + hydrogencarbonate + propanoyl-CoA ⇌ ADP + (S)-methylmalonyl-CoA + H+ + phosphate  (system)
   Genes: WP_009351134.1
   Rhea 23723; KEGG R01859

5. methylmalonyl-CoA mutase (METHYLMALONYL-COA-MUT-RXN), EC 5.4.99.2
   (R)-methylmalonyl-CoA ⇌ succinyl-CoA  (system)
   Genes: WP_009351185.1 or WP_009352246.1 or WP_009352461.1
   Rhea 22891; KEGG R00833

Genes: WP_009352438.1, WP_009352515.1, WP_009351031.1, WP_009352451.1, WP_009351134.1, WP_009351185.1, WP_009352246.1, WP_009352461.1